(-)-dehydrodiconiferyl alcohol degradation in an organism or community that the file does not name
Subsystem of Oscillatoria-nigro-viridis (paromita98/RECONSTRUCTION-OF-GENOME-SCALE-METABOLIC-MODEL), a genome-scale metabolic model of an organism or community that the file does not name. It holds 5 reactions and 3 genes.

- H2O + NAD + Benzaldehyde <=> 2 H+ + NADH + Benzoate in the cytosol. Benzaldehyde:NAD+ oxidoreductase (EC 1.2.1.29), encoded by NC_019729_1_3263756_3262269. KEGG R01419, R01486; MetaNetX MNXR96365.
- H2O + NAD + Gentisate aldehyde <=> 2 H+ + NADH + Gentisate in the cytosol. Gentisate aldehyde:NAD+ oxidoreductase (EC 1.2.1.29), encoded by NC_019729_1_3263756_3262269. KEGG R02655; MetaNetX MNXR105348.
- H2O + NAD + 4-Hydroxyphenylacetaldehyde <=> 2 H+ + NADH + 4-Hydroxyphenylacetate in the cytosol. 4-Hydroxyphenylacetaldehyde:NAD+ oxidoreductase (EC 1.2.1.29), encoded by NC_019729_1_3263756_3262269. MetaNetX MNXR95004.
- H2O + NAD + Protocatechuatealdehyde <=> 2 H+ + NADH + Homoprotocatechuate in the cytosol. 3,4-Dihydroxyphenylacetaldehyde:NAD+ oxidoreductase (EC 1.2.1.3, 1.1.1.70), encoded by NC_019729_1_3263756_3262269 or NC_019729_1_6496397_6495135 or NC_019729_1_976207_977715. KEGG R03300; MetaNetX MNXR94831.
- H2O + NAD + Cuminaldehyde <=> 2 H+ + NADH + p-Cumate in the cytosol. p-cumic aldehyde:NAD+ oxidoreductase (EC 1.2.1.29), encoded by NC_019729_1_3263756_3262269. KEGG R05235; MetaNetX MNXR109411.

Genes: NC_019729_1_3263756_3262269, NC_019729_1_6496397_6495135, NC_019729_1_976207_977715